Reactions with no subsystem in Escherichia coli str. K-12 substr. MG1655
Subsystem of m9-EX_glyc_e5.0-deletion_Ar2Context_Model (extrevaro/e-merlin), a genome-scale metabolic model of Escherichia coli str. K-12 substr. MG1655. It holds 3 reactions and 6 genes.

reaction | equation | compartment | EC | gene rule | PMID
Glutaredoxin reductase | Glutaredoxin (oxidized) + 2 Reduced glutathione -> Glutaredoxin (reduced) + Oxidized glutathione | cytosol | 1.8.4.2 | grxA [b0849] or grxB [b1064] or grxD [b1654] or grxC [b3610] | -
Phosphonate hydrogenase (periplasm) | H2O + Phosphonate -> Hydrogen + Phosphate | periplasm | - | phoA [b0383] | -
Superoxide dismutase | 2 H+ + 2 Superoxide anion -> Hydrogen peroxide + O2 | periplasm | 1.15.1.1 | sodC [b1646] | - Closed in the default model.